AGORA2 Escherichia coli KTE91: Reactions with no subsystem
Organism: Escherichia coli KTE91
39 reactions and 18 genes.

- ADP [cytosol] + 4 H+ [periplasm] + phosphate [cytosol] -> ATP [cytosol] + H2O [cytosol] + 3 H+ [cytosol]. ATP synthase (four protons for one ATP), periplasmatic, no gene assigned.
- 2 H+ [cytosol] + 0.5 O2 [cytosol] + Ubiquinol-8 [cytosol] -> H2O [cytosol] + 2 H+ [periplasm] + Ubiquinone-8 [cytosol]. cytochrome oxidase bd (ubiquinol-8: 2 protons), periplasmatic, no gene assigned.
- Formate [cytosol] + 3 H+ [cytosol] + Ubiquinone-8 [cytosol] -> CO2 [cytosol] + 2 H+ [periplasm] + Ubiquinol-8 [cytosol]. formate dehydrogenase (quinone-8: 2 protons), periplasmatic, no gene assigned.
- Reduced FMN + Isethionic acid + O2 -> FMN + glycolaldehyde + H2O + H+ + Sulfite in the cytosol. FMNH2-dependent monooxygenase (EC 1.14.14.5), encoded by WP_000055996.1 or A1WA_RS18535.
- Reduced FMN + methanesulfonate + O2 -> formaldehyde + FMN + H2O + H+ + Sulfite in the cytosol. FMNH2-dependent monooxygenase (methanesulfonate) (EC 1.14.14.34, 1.14.14.5, 1.14.14.), encoded by WP_000055996.1 or A1WA_RS18535.
- ethanesulfonate + Reduced FMN + O2 -> Acetaldehyde + FMN + H2O + H+ + Sulfite in the cytosol. FMNH2-dependent monooxygenase (ethanesulfonate), encoded by WP_000055996.1 or A1WA_RS18535.
- butanesulfonate + Reduced FMN + O2 -> Butanal + FMN + H2O + H+ + Sulfite in the cytosol. FMNH2-dependent monooxygenase (butanesulfonate) (EC 1.14.14.5), encoded by WP_000055996.1 or A1WA_RS18535.
- Reduced FMN + hexanesulfonate + O2 -> FMN + H2O + H+ + hexanal + Sulfite in the cytosol. FMN-dependent monooxygenase (hexanesulfonate), encoded by A1WA_RS18535 or WP_000055996.1.
- Reduced FMN + O2 + sulfoacetate -> FMN + glyoxylate + H2O + H+ + Sulfite in the cytosol. FMNH2-dependent monooxygenase (sulfoacetate), encoded by WP_000055996.1 or A1WA_RS18535.
- 2 Fe2+ + H+ + NAD+ <-> 2 Fe3+ + NADH in the cytosol. Fe2 NAD oxidoreductase, encoded by A1WA_RS19270.
- 0.0030965 10-Formyltetrahydrofolate + 0.0030965 2-Demethylmenaquinone 8 + 0.0030965 5-Methyltetrahydrofolate + 0.0030965 acyl carrier protein + 0.025011 Peptidoglycan polymer (n subunits) + 0.0030965 Adenosylcobalamin + 0.42793 L-alanine + 0.0030965 S-Adenosyl-L-methionine + 0.2467 L-arginine + 0.20083 L-asparagine + 0.20083 L-aspartate + 40.1102 ATP + 0.0030965 calcium(2+) + 0.0030965 Chloride + 0.010648 cardiolipin (tetraoctadecanoyl, n-C18:0) + 0.010648 cardiolipin (14-methyl-hexadecanoyl, anteiso-C17) + 0.010648 cardiolipin (15-methyl-hexadecanoyl, iso-C17) + 0.0030965 CoA + 0.0030965 Co2+ + 0.025011 core oligosaccharide lipid A + 0.084104 CTP + 0.0030965 Cu2+ + 0.076147 L-cysteine + 0.015796 dATP + 0.016245 dCTP + 0.016245 dGTP + DNA replication + 0.02504 dTDP-L-rhamnose + 0.015796 dTTP + 0.0030965 FAD + 0.0030965 Fe2+ + 0.0030965 Fe3+ + 0.21909 L-glutamine + 0.21909 L-glutamate + 0.50987 Glycine + 0.0030965 Reduced glutathione + 0.13541 GTP + 35.5403 H2O + 0.079264 L-histidine + 0.2418 L-isoleucine + 0.0030965 potassium + 0.02504 KDO(2)-lipid IV(A) with laurate + 0.37539 L-leucine + 0.28544 L-lysine + 0.1278 L-methionine + 0.0030965 magnesium + 0.0030965 Mn2+ + 0.0030965 Menaquinone 8 + 0.0030965 NAD+ + 0.0030965 NADP+ + 0.010648 phosphatidylethanolamine (dioctadecanoyl, n-C18:0) + 0.010648 Phosphatidylethanolamine (14-methyl-hexadecanoyl, anteiso-C17) + 0.010648 Phosphatidylethanolamine (15-methyl-hexadecanoyl, iso-C17) + 0.010648 Phosphatidylglycerol (dioctadecanoyl, n-C18:0) + 0.010648 Phosphatidylglycerol (14-methyl-hexadecanoyl, anteiso-C17) + 0.010648 Phosphatidylglycerol (15-methyl-hexadecanoyl, iso-C17) + 0.15452 L-phenylalanine + 0.0030965 Protoheme + 0.18435 L-proline + Protein biosynthesis + 0.0030965 Putrescine + 0.0030965 Pyridoxal 5-phosphate + 0.0030965 Ubiquinone-8 + 0.0030965 Riboflavin + RNA transcription + 0.17946 L-serine + 0.0030965 Siroheme + 0.0030965 sulfate + 0.0030965 Spermidine + 0.0030965 5,6,7,8-Tetrahydrofolate + 0.0030965 Thiamine diphosphate + 0.21107 L-threonine + 0.047202 L-tryptophan + 0.12068 L-tyrosine + 0.025011 Undecaprenyl diphosphate + 0.090832 UTP + 0.35223 L-valine + 0.0030965 Zinc -> 0.025011 Peptidoglycan polymer (n-1 subunits) + 40 ADP + 0.0030965 apoprotein + Produced biomass + 0.0030965 Cobinamide + 0.0030965 5,6-Dimethylbenzimidazole + 40 H+ + 39.9969 phosphate + 0.4846 Diphosphate in the cytosol. bio1, no gene assigned.
- H+ + NADH + Riboflavin -> NAD+ + Reduced riboflavin in the cytosol. flavin reductase (NAD) (EC 1.5.1.36, 1.5.1.41), encoded by A1WA_RS20755.
- Reduced ferredoxin + NADP+ -> Oxidized ferredoxin + H+ + NADPH in the cytosol. frdo (EC 1.18.1.2), encoded by A1WA_RS03330 or WP_001287001.1 or WP_000796320.1.
- Reduced ferredoxin -> Oxidized ferredoxin + Hydrogen in the cytosol. hydrogen:ferredoxin oxidoreductase (EC 1.12.7.2), no gene assigned.
- Hydrogen [cytosol] + 2 H+ [cytosol] + Ubiquinone-8 [cytosol] -> 2 H+ [periplasm] + Ubiquinol-8 [cytosol]. hydrogenase (ubiquinone-8: 2 protons), periplasmatic, no gene assigned.
- Hydrogen [cytosol] + 2 H+ [cytosol] + Menaquinone 8 [cytosol] -> 2 H+ [periplasm] + Menaquinol 8 [cytosol]. Hydrogenase (menaquinone8: 2 protons), periplasmatic, no gene assigned.
- 4 H+ [cytosol] + Menaquinol 8 [cytosol] + 0.5 O2 [cytosol] -> H2O [cytosol] + 4 H+ [periplasm] + Menaquinone 8 [cytosol]. Cytochrome oxidase, proton pump (Menaquinol), periplasmatic, no gene assigned.
- H+ + Menaquinone 8 + NADH -> Menaquinol 8 + NAD+ in the cytosol. NADH dehydrogenase (menaquinone-8 & 0 protons) (EC 1.6.5.3), encoded by WP_001593286.1 or A1WA_RS17695.
- 2 H+ [cytosol] + Menaquinol 8 [cytosol] + 0.5 O2 [cytosol] -> H2O [cytosol] + 2 H+ [periplasm] + Menaquinone 8 [cytosol]. cytochrome oxidase bd (menaquinol-8: 2 protons), periplasmatic, no gene assigned.
- Dimethyl sulfoxide + Menaquinol 8 -> Dimethyl sulfide + H2O + Menaquinone 8 in the cytosol. Dimethyl sulfoxide reductase (Menaquinol 8) (EC 1.8.5.3), encoded by A1WA_RS18740 and A1WA_RS18730 and A1WA_RS18735.
- Dimethyl sulfoxide [periplasm] + Menaquinol 8 [cytosol] -> Dimethyl sulfide [periplasm] + H2O [periplasm] + Menaquinone 8 [cytosol]. Dimethyl sulfoxide reductase (Menaquinol), periplasmatic, no gene assigned.
- 2 H+ [periplasm] + 3 Menaquinol 8 [cytosol] + Nitrite [periplasm] -> 2 H2O [periplasm] + 3 Menaquinone 8 [cytosol] + Ammonium [periplasm]. Ammonia-forming cytochrome c nitrite reductase, periplasmic (Menaquinol), periplasmatic, no gene assigned.
- 2 H+ [cytosol] + Menaquinol 8 [cytosol] + Nitrate [cytosol] -> H2O [cytosol] + 2 H+ [periplasm] + Menaquinone 8 [cytosol] + Nitrite [cytosol]. Nitrate reductase (Menaquinol-8), periplasmatic, no gene assigned.
- 6 Ferricytochrome c + 2 H2O + Ammonium <-> 6 Ferrocytochrome C + 8 H+ + Nitrite in the cytosol. Cytochrome c nitrite reductase (EC 1.7.2.2), encoded by A1WA_RS02570.
- Menaquinol 8 [cytosol] + Nitrate [periplasm] -> H2O [periplasm] + Menaquinone 8 [cytosol] + Nitrite [periplasm]. Respiratory nitrate reductase, periplasmic (Menaquinol), periplasmatic, no gene assigned.
- 2 H+ [periplasm] + Nitrite [periplasm] + 3 Ubiquinol-8 [cytosol] -> 2 H2O [periplasm] + Ammonium [periplasm] + 3 Ubiquinone-8 [cytosol]. Ammonia-forming cytochrome c nitrite reductase, periplasmic (Ubiquinol), periplasmatic, no gene assigned.
- H+ + Menaquinol 8 + Trimethylamine N-oxide -> H2O + Menaquinone 8 + trimethylamine in the cytosol. Trimethylamine N-oxide reductase (menaquinol 8) (EC 1.6.6.9), encoded by A1WA_RS18735 and A1WA_RS18730 and A1WA_RS18740.
- H+ [periplasm] + Menaquinol 8 [cytosol] + Trimethylamine N-oxide [periplasm] -> H2O [periplasm] + Menaquinone 8 [cytosol] + trimethylamine [periplasm]. Trimethylamine N-oxide reductase menaquinol 8 (extracellular) irreversible, periplasmatic, no gene assigned.
- 2-Demethylmenaquinol 8 [cytosol] + H+ [periplasm] + Trimethylamine N-oxide [periplasm] <-> 2-Demethylmenaquinone 8 [cytosol] + H2O [periplasm] + trimethylamine [periplasm]. Trimethylamine N-oxide reductase demethylmenaquinol 8 (extracellular), periplasmatic, no gene assigned.
- 2-Demethylmenaquinone 8 + Hydrogen -> 2-Demethylmenaquinol 8 in the cytosol. Hydrogenase (Demethylmenaquinone-8: 2 protons) (EC 1.12.99.6), encoded by (A1WA_RS07835 or A1WA_RS18345) and (A1WA_RS18350 or A1WA_RS07820).
- 2-Demethylmenaquinol 8 + Dimethyl sulfoxide -> 2-Demethylmenaquinone 8 + Dimethyl sulfide + H2O in the cytosol. Dimethyl sulfoxide reductase (Demethylmenaquinol 8) (EC 1.8.5.3), encoded by A1WA_RS18735 and A1WA_RS18730 and A1WA_RS18740.
- 2-Demethylmenaquinone 8 + H+ + NADH -> 2-Demethylmenaquinol 8 + NAD+ in the cytosol. NADH dehydrogenase (demethylmenaquinone-8 & 0 protons) (EC 1.6.5.3), encoded by WP_001593286.1 or A1WA_RS17695.
- 2-Demethylmenaquinol 8 [cytosol] + Dimethyl sulfoxide [periplasm] -> 2-Demethylmenaquinone 8 [cytosol] + Dimethyl sulfide [periplasm] + H2O [periplasm]. Dimethyl sulfoxide reductase (2-demethylmenaquinone), periplasmatic, no gene assigned.
- 2-Demethylmenaquinol 8 + H+ + Trimethylamine N-oxide -> 2-Demethylmenaquinone 8 + H2O + trimethylamine in the cytosol. Trimethylamine N-oxide reductase (demethylmenaquinol 8) (EC 1.6.6.9), encoded by A1WA_RS18740 and A1WA_RS18735 and A1WA_RS18730.
- H+ + NADH + Ubiquinone-8 -> NAD+ + Ubiquinol-8 in the cytosol. NADH dehydrogenase (ubiquinone-8 ) (EC 1.6.5.3), encoded by A1WA_RS17695 or WP_001593286.1.
- 4.5 H+ [cytosol] + NADH [cytosol] + Ubiquinone-8 [cytosol] -> 3.5 H+ [periplasm] + NAD+ [cytosol] + Ubiquinol-8 [cytosol]. NADH dehydrogenase (ubiquinone-8 & 3.5 protons), periplasmatic, no gene assigned.
- 2 H+ [cytosol] + Nitrate [cytosol] + Ubiquinol-8 [cytosol] -> H2O [cytosol] + 2 H+ [periplasm] + Nitrite [cytosol] + Ubiquinone-8 [cytosol]. Nitrate reductase (Ubiquinol-8), periplasmatic, no gene assigned.
- Nitrate [periplasm] + Ubiquinol-8 [cytosol] -> H2O [periplasm] + Nitrite [periplasm] + Ubiquinone-8 [cytosol]. Respiratory nitrate reductase, periplasmic (Ubiquinol), periplasmatic, no gene assigned.
- Glycerol 3-phosphate + Chinone <-> Dihydroxyacetone phosphate + Hydroquinone in the cytosol. sn-glycerol 3-phosphate:quinone oxidoreductase, encoded by WP_000448153.1.